One subsystem of B_bin.31 (SizheQiu/OralMicroIX), a genome-scale metabolic model of an organism or community that the file does not name: 5 reactions and 7 genes.
The model file names no subsystems; reactions are grouped by the subsystem or pathway that their identifiers have in BiGG, VMH, KEGG or MetaCyc, so a group may be only a fragment of its pathway.

reaction | equation | compartment | EC | gene rule | PMID
Glutamine synthetase | ATP + L-Glutamate + Ammonium → ADP + L-Glutamine + H+ + Phosphate | cytosol | 6.3.1.2 | k141_2887670_length_19708_cov_14_9843_3 | -
Glutaminase | L-Glutamine + H2O → L-Glutamate + Ammonium | cytosol | 1.4.1.13, 1.4.7.1, 3.5.1.2, 3.5.1.38, 4.3.3.6, 6.3.4.2, 6.3.5.2, 6.3.5.4, 6.3.5.5 | k141_1271942_length_18789_cov_13_2295_1 or k141_1489111_length_2646_cov_13_1577_1 or k141_1622160_length_10346_cov_12_7885_7 or k141_1747728_length_4907_cov_11_6630_2 | -
Glutamate dehydrogenase  NAD | L-Glutamate + H2O + NAD+ ⇌ 2-Oxoglutarate + H+ + NADH + Ammonium | cytosol | 1.4.1.2, 1.4.1.3, 1.4.1.4 | k141_2804093_length_3324_cov_30_2080_5 | -
Glutamate synthase  NADH2 | 2-Oxoglutarate + L-Glutamine + H+ + NADH → 2 L-Glutamate + NAD+ | cytosol | 1.4.1.14 | k141_1622160_length_10346_cov_12_7885_7 or k141_3275475_length_12223_cov_15_0000_1 | -
Glutamate synthase (NADPH) | 2-Oxoglutarate + L-Glutamine + H+ + NADPH → 2 L-Glutamate + NADP+ | cytosol | 1.4.1.13 | k141_1622160_length_10346_cov_12_7885_7 or k141_3275475_length_12223_cov_15_0000_1 | -

Genes: k141_2887670_length_19708_cov_14_9843_3, k141_2804093_length_3324_cov_30_2080_5, k141_1271942_length_18789_cov_13_2295_1, k141_1489111_length_2646_cov_13_1577_1, k141_1622160_length_10346_cov_12_7885_7, k141_1747728_length_4907_cov_11_6630_2, k141_3275475_length_12223_cov_15_0000_1

Subsystem: Glutamate metabolism